Benzoate degradation in Catenibacterium mitsuokai
Subsystem of 100886.328 (emmamglass/ProbioticsAndWomensHealth), a genome-scale metabolic model of Catenibacterium mitsuokai. It holds 3 reactions and 5 genes.
The model file names no subsystems; reactions are grouped by the subsystem or pathway that their identifiers have in BiGG, VMH, KEGG or MetaCyc, so a group may be only a fragment of its pathway.
Gene identifiers with a prefix, such as amn:RAM_19445, appear to be sequence matches in KEGG and can belong to other species.

reaction | equation | compartment | EC | gene rule | PMID
rxn03864_c: rxn03864 | 2-Hydroxycyclohexane-1-carboxyl-CoA + NAD → 2-Oxocyclohexane-1-carbonyl-CoA + NADH + H+ | cytosol | 1.1.1.- | amn:RAM_19445 | -
rxn02483_c: 4-Carboxymuconolactone carboxy-lyase | 4-Carboxymuconolactone + H+ → 3-oxoadipate-enol-lactone + CO2 | cytosol | 4.1.1.44 | caer:CSV91_00035 or elm:ELI_1135 or vbc:C5Q97_18630 | -
rxn02144_c: 4-Carboxymethylbut-3-en-4-olide enol-lactonohydrolase | 3-oxoadipate-enol-lactone + H2O ⇌ 3-Oxoadipate + H+ | cytosol | 3.1.1.24 | bpf:BpOF4_16470 | -